all_models_refined (auz107/DS_Lab): *Pentose and Glucuronate Interconversions
Organism: Leishmania major
3 reactions and 2 genes.

1. D-ribulokinase (RBK_Dg)
   ATP + D Ribulose → ADP + H + D Ribulose 5 phosphate  (peroxisome)
   Genes: LmjF36.0060

2. L-ribulokinase (L-ribulose) (RBLKg)
   ATP + L Ribulose → ADP + H + L Ribulose 5 phosphate  (peroxisome)
   Genes: LmjF36.0060

3. xylulokinase (XYLKg)
   ATP + D Xylulose → ADP + H + D Xylulose 5 phosphate  (peroxisome)
   Genes: LmjF36.0260

Genes: LmjF36.0060, LmjF36.0260